Fischerella-sp-NIES-3754 (paromita98/RECONSTRUCTION-OF-GENOME-SCALE-METABOLIC-MODEL): sucrose degradation III (sucrose invertase)
Organism: an organism or community that the file does not name
12 reactions and 3 genes.

1. sucrose glucohydrolase, EC 3.2.1.26, 3.2.1.48
   H2O + Sucrose -> D-Glucose + D-Fructose  (cytosol)
   Genes: NZ_AP017305_1_5035315_5036826 or NZ_AP017305_1_5611647_5610358

2. ATP:D-glucose 6-phosphotransferase, EC 2.7.1.1, 2.7.1.2
   D-Glucose + ATP -> H+ + ADP + D-glucose-6-phosphate  (cytosol)

3. D-glucose-6-phosphate aldose-ketose-isomerase, EC 5.3.1.9
   D-glucose-6-phosphate <-> D-fructose-6-phosphate  (cytosol)
   Genes: NZ_AP017305_1_88318_89850

4. beta-D-Glucose 6-phosphate ketol-isomerase, EC 5.3.1.9
   beta-D-Glucose 6-phosphate <-> D-fructose-6-phosphate  (cytosol)
   Genes: NZ_AP017305_1_88318_89850

5. alpha-D-Glucose 6-phosphate ketol-isomerase, EC 5.3.1.9
   D-glucose-6-phosphate <-> beta-D-Glucose 6-phosphate  (cytosol)
   Genes: NZ_AP017305_1_88318_89850

6. ATP:D-fructose 6-phosphotransferase, EC 2.7.1.4
   ATP + D-Fructose -> H+ + ADP + D-fructose-6-phosphate  (cytosol)

7. ATP:D-fructose 6-phosphotransferase, EC 2.7.1.4
   ATP + D-Fructose -> H+ + ADP + 6-O-phosphonato-beta-D-fructofuranose  (cytosol)

8. alpha-D-Glucose 6-phosphate ketol-isomerase, EC 5.3.1.9
   6-O-phosphonato-alpha-D-glucopyranose <-> 6-O-phosphonato-beta-D-fructofuranose  (cytosol)
   Genes: NZ_AP017305_1_88318_89850

9. ATP:beta-D-glucose 6-phosphotransferase, EC 2.7.1.1, 2.7.1.2
   ATP + beta-D-Glucose -> H+ + ADP + beta-D-Glucose 6-phosphate  (cytosol)

10. sucrose alpha-glucohydrolase, EC 3.2.1.26, 3.2.1.48
   H2O + Sucrose -> ALPHA-D-GLUCOSE + FRUCTOSE  (cytosol)
   Genes: NZ_AP017305_1_5611647_5610358

11. ATP:alpha-D-glucose 6-phosphotransferase, EC 2.7.1.1, 2.7.1.2
   ATP + ALPHA-D-GLUCOSE -> H+ + ADP + 6-O-phosphonato-alpha-D-glucopyranose  (cytosol)

12. ATP:D-fructose 6-phosphotransferase, EC 2.7.1.4
   ATP + FRUCTOSE -> H+ + ADP + 6-O-phosphonato-beta-D-fructofuranose  (cytosol)